A KEGG organism pathway
Organism: Streptococcus suis TL13 (serotype 16) (Prokaryotes > Bacteria > Bacilli > Streptococcus)
Projected from a reference pathway through KEGG orthologs, so not all of it need apply to this organism.

Reaction sequence 1:
Step 1: D-Fructose 6-phosphate => D-Glucosamine 6-phosphate. L-Glutamine + D-Fructose 6-phosphate <=> L-Glutamate + D-Glucosamine 6-phosphate (R00768, EC 2.6.1.16). Catalysed by glutamine---fructose-6-phosphate transaminase (isomerizing): glmS (TL13_1222).
Step 2: D-Glucosamine 6-phosphate => alpha-D-Glucosamine 1-phosphate. alpha-D-Glucosamine 1-phosphate <=> D-Glucosamine 6-phosphate (R02060, EC 5.4.2.10). Catalysed by phosphoglucosamine mutase: TL13_1283.
Step 3: alpha-D-Glucosamine 1-phosphate => N-Acetyl-alpha-D-glucosamine 1-phosphate. Acetyl-CoA + alpha-D-Glucosamine 1-phosphate <=> CoA + N-Acetyl-alpha-D-glucosamine 1-phosphate (R05332, EC 2.3.1.157). Catalysed by bifunctional UDP-N-acetylglucosamine pyrophosphorylase / glucosamine-1-phosphate N-acetyltransferase: glmU (TL13_1388).
Step 4: N-Acetyl-alpha-D-glucosamine 1-phosphate => UDP-N-acetyl-alpha-D-glucosamine. UTP + N-Acetyl-alpha-D-glucosamine 1-phosphate <=> Diphosphate + UDP-N-acetyl-alpha-D-glucosamine (R00416, EC 2.7.7.23). Catalysed by bifunctional UDP-N-acetylglucosamine pyrophosphorylase / glucosamine-1-phosphate N-acetyltransferase: glmU.
Step 5: UDP-N-acetyl-alpha-D-glucosamine => UDP-N-acetyl-3-(1-carboxyvinyl)-D-glucosamine. Phosphoenolpyruvate + UDP-N-acetyl-alpha-D-glucosamine <=> UDP-N-acetyl-3-(1-carboxyvinyl)-D-glucosamine + Orthophosphate (R00660, EC 2.5.1.7). Catalysed by UDP-N-acetylglucosamine 1-carboxyvinyltransferase: murZ (TL13_0797), nurZ (TL13_1421).
Step 6: UDP-N-acetyl-3-(1-carboxyvinyl)-D-glucosamine => UDP-N-acetylmuramate. UDP-N-acetylmuramate + NAD+ <=> UDP-N-acetyl-3-(1-carboxyvinyl)-D-glucosamine + NADH + H+ (R03191, EC 1.3.1.98). Catalysed by UDP-N-acetylmuramate dehydrogenase: murB (TL13_1010). Alternatively: UDP-N-acetylmuramate + NADP+ <=> UDP-N-acetyl-3-(1-carboxyvinyl)-D-glucosamine + NADPH + H+ (R03192, EC 1.3.1.98). Catalysed by UDP-N-acetylmuramate dehydrogenase: murB.

Reaction sequence 2:
Step 1: D-Glucose 1-phosphate => dTDP-glucose. dTTP + D-Glucose 1-phosphate <=> Diphosphate + dTDP-glucose (R02328, EC 2.7.7.24). Catalysed by glucose-1-phosphate thymidylyltransferase: TL13_0695.
Step 2: dTDP-glucose => dTDP-4-oxo-6-deoxy-D-glucose. dTDP-glucose <=> dTDP-4-oxo-6-deoxy-D-glucose + H2O (R06513, EC 4.2.1.46). Catalysed by dTDP-glucose 4,6-dehydratase: rmlB (TL13_0698).
Step 3: dTDP-4-oxo-6-deoxy-D-glucose <=> dTDP-4-dehydro-beta-L-rhamnose (R06514, EC 5.1.3.13). Catalysed by dTDP-4-dehydrorhamnose 3,5-epimerase: TL13_0696.
Step 4: dTDP-4-dehydro-beta-L-rhamnose => dTDP-L-rhamnose. dTDP-L-rhamnose + NADP+ <=> dTDP-4-dehydro-beta-L-rhamnose + NADPH + H+ (R02777, EC 1.1.1.133). Catalysed by dTDP-4-dehydrorhamnose reductase: rmlD (TL13_0699).

Reaction sequence 3:
Step 1: alpha-D-Glucose => alpha-D-Glucose 6-phosphate. ATP + alpha-D-Glucose <=> ADP + alpha-D-Glucose 6-phosphate (R01786, EC 2.7.1.2). Catalysed by glucokinase: glkA (TL13_0985).
Step 2: alpha-D-Glucose 6-phosphate => D-Glucose 1-phosphate. D-Glucose 1-phosphate <=> alpha-D-Glucose 6-phosphate (R00959, EC 5.4.2.2). Catalysed by phosphoglucomutase: pgmA (TL13_1096).
Step 3: D-Glucose 1-phosphate => UDP-glucose. UTP + D-Glucose 1-phosphate <=> Diphosphate + UDP-glucose (R00289, EC 2.7.7.9). Catalysed by UTP--glucose-1-phosphate uridylyltransferase: hasC (TL13_1846).

Reaction sequence 4:
Step 1: UDP-N-acetyl-alpha-D-glucosamine => N-Acetyl-D-mannosamine. UDP-N-acetyl-alpha-D-glucosamine + H2O <=> N-Acetyl-D-mannosamine + UDP (R00414, EC 3.2.1.183). Catalysed by UDP-N-acetylglucosamine 2-epimerase (hydrolysing): neuC (TL13_1187).
Step 2: N-Acetyl-D-mannosamine => N-Acetylneuraminate. N-Acetylneuraminate + Orthophosphate <=> N-Acetyl-D-mannosamine + Phosphoenolpyruvate + H2O (R01804, EC 2.5.1.56). Catalysed by N-acetylneuraminate synthase: neuB (TL13_1188).
Step 3: N-Acetylneuraminate <=> CMP-N-acetylneuraminate. CTP + N-Acetylneuraminate <=> Diphosphate + CMP-N-acetylneuraminate (R01117, EC 2.7.7.43). Catalysed by N-acylneuraminate cytidylyltransferase: cps16V (TL13_1185).

Reaction sequence 5:
Step 1: alpha-D-Galactose => alpha-D-Galactose 1-phosphate. ATP + alpha-D-Galactose <=> ADP + alpha-D-Galactose 1-phosphate (R01092, EC 2.7.1.6). Catalysed by galactokinase: galK (TL13_0395).
Step 2: alpha-D-Galactose 1-phosphate => UDP-alpha-D-galactose. UDP-glucose + alpha-D-Galactose 1-phosphate <=> D-Glucose 1-phosphate + UDP-alpha-D-galactose (R00955, EC 2.7.7.12). Catalysed by UDPglucose--hexose-1-phosphate uridylyltransferase: galT (TL13_0396).

Reaction sequence 6:
Step 1: UDP-glucose <=> UDP-alpha-D-galactose (R00291, EC 5.1.3.2). Catalysed by UDP-glucose 4-epimerase: galE (TL13_1246).
Step 2: UDP-alpha-D-galactose <=> UDP-alpha-D-galactofuranose (R00505, EC 5.4.99.9). Catalysed by UDP-galactopyranose mutase: glf (TL13_1175), cps16W (TL13_1184).

Further reactions:
  N-Acetyl-D-mannosamine 6-phosphate => N-Acetylneuraminate 9-phosphate. N-Acetylneuraminate 9-phosphate + Orthophosphate <=> N-Acetyl-D-mannosamine 6-phosphate + Phosphoenolpyruvate + H2O (R04435, EC 2.5.1.56). Catalysed by N-acetylneuraminate synthase: neuB.
  D-Fructose 6-phosphate <=> D-Mannose 6-phosphate. D-Mannose 6-phosphate <=> D-Fructose 6-phosphate (R00772, EC 5.3.1.8). Catalysed by mannose-6-phosphate isomerase: TL13_1410.
  D-Glucose 1-phosphate => ADP-glucose. ATP + D-Glucose 1-phosphate <=> Diphosphate + ADP-glucose (R00948, EC 2.7.7.27). Catalysed by glucose-1-phosphate adenylyltransferase: glgD (TL13_0910), glgC (TL13_0911).
  alpha-D-Glucose 6-phosphate <=> D-Fructose 6-phosphate (R13199, EC 5.3.1.9). Catalysed by glucose-6-phosphate isomerase: pgi (TL13_1853).
  UDP-L-arabinose <=> UDP-L-arabinofuranose (R09009, EC 5.4.99.9). Catalysed by UDP-galactopyranose mutase: glf, cps16W.
  D-Fructose => D-Fructose 6-phosphate. ATP + D-Fructose <=> ADP + D-Fructose 6-phosphate (R00760, EC 2.7.1.4). Catalysed by fructokinase: scrK (TL13_1606).

Name of this pathway: Biosynthesis of nucleotide sugars - Streptococcus suis TL13 (serotype 16)
KEGG pathway ssut01250
Class: Pathway map

Modules complete in this genome:
  UDP-Glc biosynthesis, Glc => UDP-Glc (M00549)
  UDP-Gal biosynthesis, Gal => UDP-Gal (M00554)
  dTDP-L-Rha biosynthesis, Glc-1P => dTDP-L-Rha (M00793)
  CMP-Neu5Ac biosynthesis, bacteria, UDP-GlcNAc => CMP-Neu5Ac (M00922)
  UDP-GlcNAc biosynthesis, prokaryotes, Fru-6P => UDP-GlcNAc (M00909)
  UDP-MurNAc biosynthesis, Fru-6P => UDP-MurNAc (M00995)
  UDP-Galf biosynthesis, UDP-Glc => UDP-Galf (M01004)
